Citrate cycle (TCA cycle) in Escherichia coli (strain UTI89 / UPEC)
Subsystem of Path2Models BMID000000141092, a genome-scale metabolic model of Escherichia coli (strain UTI89 / UPEC). It holds 25 reactions and 60 genes.
The model assigns no subsystems; reactions are grouped by the KEGG pathway of their KEGG reaction, so a group may be only a fragment of its pathway. Arrows are two-way because the pipeline did not curate directions.

1. oxalosuccinate carboxy-lyase (2-oxoglutarate-forming) (MNXR5404_i), EC 1.1.1.41, 1.1.1.42, 4.1.1.-
   H(+) + oxalatosuccinate(3-) ⇌ CO(2) + 2-oxoglutarate  (intracellular)
   Genes: UTI89_C1266 or MetaCyc_GHPQ_1331_MONOMER
   KEGG R00268

2. R00621 (MNXR59171_i), EC 1.2.4.2
   2 H(+) + 2-oxoglutarate + Thiamine diphosphate ⇌ CO(2) + 3-Carboxy-1-hydroxypropyl-ThPP  (intracellular)
   Genes: UTI89_C0721 or UTI89_C4630 or UTI89_C0129 or UTI89_C0722 or UTI89_C4632 or UTI89_C4633
   KEGG R00621

3. R03316 (MNXR59473_i), EC 1.2.4.2
   [Dihydrolipoyllysine-residue succinyltransferase] S-succinyldihydrolipoyllysine + Thiamine diphosphate ⇌ 3-Carboxy-1-hydroxypropyl-ThPP + Enzyme N6-(lipoyl)lysine  (intracellular)
   Genes: UTI89_C0721 or UTI89_C4630 or UTI89_C0129 or UTI89_C0722 or UTI89_C4632 or UTI89_C4633
   KEGG R03316

4. R03270 (MNXR59470_i), EC 1.2.4.1
   H(+) + [Dihydrolipoyllysine-residue acetyltransferase] S-acetyldihydrolipoyllysine + Thiamine diphosphate ⇌ 2-Hydroxyethyl-ThPP + Enzyme N6-(lipoyl)lysine  (intracellular)
   Genes: UTI89_C0127 or UTI89_C0128 or UTI89_C0129 or UTI89_C4633
   KEGG R03270

5. pyruvate:thiamin diphosphate acetaldehydetransferase (decarboxylating) (MNXR59103_i), EC 1.2.4.1, 2.2.1.6, 4.1.1.1
   H(+) + H(+) + pyruvate + Thiamine diphosphate ⇌ CO(2) + 2-Hydroxyethyl-ThPP  (intracellular)
   Genes: UTI89_C0127 or UTI89_C0085 or UTI89_C0086 or UTI89_C4226 or UTI89_C4227 or UTI89_C4324 or UTI89_C4325 or UTI89_C0128 or UTI89_C0129 or UTI89_C4633 or MetaCyc_GHPQ_867_MONOMER or MetaCyc_GHPQ_126_MONOMER or MetaCyc_GHPQ_3347_MONOMER or MetaCyc_GHPQ_3348_MONOMER
   KEGG R00014

6. ATP:oxaloacetate carboxy-lyase (transphosphorylating;phosphoenolpyruvate-forming) (MNXR4383_i), EC 4.1.1.49
   CO(2) + ADP + phosphoenolpyruvate ⇌ ATP + oxaloacetate  (intracellular)
   Genes: UTI89_C3903 or UTI89_C4547 or MetaCyc_GHPQ_3866_MONOMER
   KEGG R00341

7. acetyl-CoA:oxaloacetate C-acetyltransferase (thioester-hydrolysing) (MNXR1298_i), EC 2.3.3.1, 2.3.3.3, 4.1.3.7
   H2O + acetyl-CoA(4-) + oxaloacetate ⇌ H(+) + CoA + citrate  (intracellular)
   Genes: UTI89_C0715 or UTI89_C0618 or UTI89_C0620 or UTI89_C0621 or MetaCyc_GHPQ_710_MONOMER
   KEGG R00351

8. citrate hydro-lyase (cis-aconitate-forming) (MNXR443_i), EC 4.2.1.3, 4.2.1.4
   H2O + cis-aconitate(3-) ⇌ citrate  (intracellular)
   Genes: UTI89_C0131 or UTI89_C0769 or UTI89_C1547 or MetaCyc_GHPQ_130_MONOMER or MetaCyc_GHPQ_1534_MONOMER
   KEGG R01325

9. acetyl-CoA:oxaloacetate C-acetyltransferase [(pro-S)-carboxymethyl-forming, ADP-phosphorylating] (MNXR389_i), EC 2.3.3.8, 4.1.3.6
   CoA + citrate + ATP ⇌ acetyl-CoA(4-) + oxaloacetate + ADP + phosphate  (intracellular)
   Genes: UTI89_C0715 or UTI89_C0618 or UTI89_C0620 or UTI89_C0621
   KEGG R00352

10. acetyl-CoA:enzyme N6-(dihydrolipoyl)lysine S-acetyltransferase (MNXR15075_i), EC 2.3.1.12
   dihydrolipoylprotein + acetyl-CoA(4-) ⇌ CoA + [Dihydrolipoyllysine-residue acetyltransferase] S-acetyldihydrolipoyllysine  (intracellular)
   Genes: UTI89_C0128 or UTI89_C0127 or UTI89_C0129 or UTI89_C4633
   KEGG R02569

11. pyruvate:ferredoxin 2-oxidoreductase (CoA-acetylating) (MNXR56605_i), EC 1.2.7.-, 1.2.7.1
   H(+) + CO(2) + reduced ferredoxin + acetyl-CoA(4-) ⇌ CoA + oxidized ferredoxin + pyruvate  (intracellular)
   Genes: UTI89_C0127 or UTI89_C0128 or UTI89_C0129 or UTI89_C0826 or UTI89_C0974 or UTI89_C3549 or UTI89_C4542 or UTI89_C4633 or UTI89_C4964 or UTI89_C1619 or MetaCyc_GHPQ_1046_MONOMER
   KEGG R01196

12. 2-oxoglutarate:ferredoxin oxidoreductase (decarboxylating) (MNXR3972_i), EC 1.2.7.3
   2 H(+) + CO(2) + 2 reduced ferredoxin + succinyl-CoA(5-) ⇌ CoA + 2 oxidized ferredoxin + 2-oxoglutarate  (intracellular)
   Genes: UTI89_C0129 or UTI89_C0721 or UTI89_C0722 or UTI89_C4630 or UTI89_C4632 or UTI89_C4633
   KEGG R01197

13. Isocitrate:NAD+ oxidoreductase (decarboxylating) (MNXR31728_i), EC 1.1.1.286, 1.1.1.41
   NAD(+) + isocitrate(3-) ⇌ NADH(2-) + CO(2) + 2-oxoglutarate  (intracellular)
   Genes: UTI89_C1266
   KEGG R00709

14. GTP:oxaloacetate carboxy-lyase (adding GTP;phosphoenolpyruvate-forming) (MNXR55831_i), EC 4.1.1.32
   H(+) + oxaloacetate + GTP ⇌ CO(2) + GDP(2-) + phosphoenolpyruvate  (intracellular)
   Genes: UTI89_C3903 or UTI89_C4547
   KEGG R00431

15. ITP:oxaloacetate carboxy-lyase (adding ITP; phosphoenolpyruvate-forming) (MNXR57656_i), EC 4.1.1.32, 4.1.1.49
   H(+) + CO(2) + phosphoenolpyruvate + IDP ⇌ ITP(3-) + oxaloacetate  (intracellular)
   Genes: UTI89_C3903 or UTI89_C4547
   KEGG R00726

16. Succinate:CoA ligase (IDP-forming) (MNXR59181_i), EC 6.2.1.4
   H(+) + phosphate + IDP + succinyl-CoA(5-) ⇌ CoA + succinate(2-) + ITP(3-)  (intracellular)
   Genes: UTI89_C0723 or UTI89_C0724 or UTI89_C4634 or UTI89_C4635
   KEGG R00727

17. Succinate:CoA ligase (ADP-forming) (MNXR4958_i), EC 6.2.1.4, 6.2.1.5
   ADP + phosphate + succinyl-CoA(5-) ⇌ CoA + succinate(2-) + ATP  (intracellular)
   Genes: UTI89_C0723 or UTI89_C0724 or UTI89_C4634 or UTI89_C4635
   KEGG R00405

18. Succinate:CoA ligase (GDP-forming) (MNXR55927_i), EC 6.2.1.4
   H(+) + CoA + succinate(2-) + GTP ⇌ GDP(2-) + phosphate + succinyl-CoA(5-)  (intracellular)
   Genes: UTI89_C0723 or UTI89_C0724 or UTI89_C4634 or UTI89_C4635
   KEGG R00432

19. succinyl-CoA:enzyme N6-(dihydrolipoyl)lysine S-succinyltransferase (MNXR15076_i), EC 2.3.1.61
   dihydrolipoylprotein + succinyl-CoA(5-) ⇌ CoA + [Dihydrolipoyllysine-residue succinyltransferase] S-succinyldihydrolipoyllysine  (intracellular)
   Genes: UTI89_C0722 or UTI89_C4632 or UTI89_C0129 or UTI89_C0721 or UTI89_C4630 or UTI89_C4633
   KEGG R02570

20. Succinate:ubiquinone oxidoreductase (MNXR35686_i), EC 1.3.5.1
   succinate(2-) + Ubiquinone ⇌ Ubiquinol + fumarate(2-)  (intracellular)
   Genes: UTI89_C0717 or UTI89_C0718 or UTI89_C0719 or UTI89_C0720 or UTI89_C4751 or UTI89_C4752 or UTI89_C4753 or UTI89_C4754
   KEGG R02164

21. (S)-malate hydro-lyase (fumarate-forming) (MNXR2338_i), EC 4.2.1.2
   H2O + fumarate(2-) ⇌ (S)-malate  (intracellular)
   Genes: UTI89_C1799 or UTI89_C1800 or UTI89_C4715 or MetaCyc_GHPQ_1785_MONOMER or MetaCyc_GHPQ_1786_MONOMER or MetaCyc_GHPQ_4668_MONOMER
   KEGG R01082

22. (S)-malate:NAD+ oxidoreductase (MNXR3464_i), EC 1.1.1.299, 1.1.1.37, 1.1.1.38
   H(+) + NADH(2-) + oxaloacetate ⇌ NAD(+) + (S)-malate  (intracellular)
   Genes: UTI89_C3667 or MetaCyc_GHPQ_3641_MONOMER
   KEGG R00342

23. enzyme N6-(dihydrolipoyl)lysine:NAD+ oxidoreductase (MNXR60456_i), EC 1.8.1.4
   H(+) + NADH(2-) + Enzyme N6-(lipoyl)lysine ⇌ dihydrolipoylprotein + NAD(+)  (intracellular)
   Genes: UTI89_C0129 or UTI89_C4633 or UTI89_C0721 or UTI89_C0722 or UTI89_C4630 or UTI89_C4632 or UTI89_C0127 or UTI89_C0128
   KEGG R07618

24. Isocitrate:NADP+ oxidoreductase (MNXR35657_i), EC 1.1.1.42
   H(+) + oxalatosuccinate(3-) + NADPH ⇌ NADP(+) + isocitrate(3-)  (intracellular)
   Genes: UTI89_C1266
   KEGG R01899

25. isocitrate hydro-lyase (cis-aconitate-forming) (MNXR30609_i), EC 4.2.1.3
   H2O + cis-aconitate(3-) ⇌ isocitrate(3-)  (intracellular)
   Genes: UTI89_C0131 or UTI89_C0769 or UTI89_C1547
   KEGG R01900